One subsystem of Lactobacillus sakei subsp. sakei DSM 20017 = JCM 1157 strain LT-13 (Tjmoutinho/Lactobacillus), a genome-scale metabolic model of Latilactobacillus sakei subsp. sakei DSM 20017 = JCM 1157: 4 reactions and 4 genes.
The model file names no subsystems; reactions are grouped by the subsystem or pathway that their identifiers have in BiGG, VMH, KEGG or MetaCyc, so a group may be only a fragment of its pathway.

1. ATP:shikimate 3-phosphotransferase, EC 2.7.1.71
   ATP + Shikimate ⇌ ADP + H+ + 3-phosphoshikimate  (cytosol)
   Genes: 1423833_._5_._peg_._1524

2. Shikimate:NADP+ 3-oxidoreductase, EC 1.1.1.25, 1.1.1.282
   NADP + Shikimate ⇌ NADPH + H+ + 3-Dehydroshikimate  (cytosol)
   Genes: 1423833_._5_._peg_._1527

3. Phosphoenolpyruvate:D-erythrose-4-phosphate C-(1-carboxyvinyl)transferase (phosphate hydrolysing, 2-carboxy-2-oxoethyl-forming), EC 2.5.1.54, 4.1.2.15
   H2O + Phosphoenolpyruvate + D-Erythrose4-phosphate → Phosphate + DAHP  (cytosol)
   Genes: 1423833_._5_._peg_._1526

4. 2-Dehydro-3-deoxy-D-arabino-heptonate 7-phosphate phosphate-lyase (cyclyzing), EC 4.2.3.4
   DAHP → Phosphate + 5-Dehydroquinate  (cytosol)
   Genes: 1423833_._5_._peg_._1525

Genes: 1423833_._5_._peg_._1524, 1423833_._5_._peg_._1525, 1423833_._5_._peg_._1527, 1423833_._5_._peg_._1526

Subsystem: Phenylalanine, tyrosine and tryptophan biosynthesis